Pathway: Metabolic pathways - Streptomonospora nanhaiensis (part 4 of 9)
KEGG pathway snah01100
Organism: Streptomonospora nanhaiensis (Prokaryotes > Bacteria > Actinomycetota > Streptomonospora)
Projected from a reference pathway through KEGG orthologs, so not all of it need apply to this organism.

Phenylacetate degradation, phenylaxetate => acetyl-CoA/succinyl-CoA (module M00878, partly present)
5. 3-Oxo-5,6-dehydrosuberyl-CoA semialdehyde <=> 3-Oxo-5,6-dehydrosuberyl-CoA. 3-Oxo-5,6-dehydrosuberyl-CoA semialdehyde + NADP+ + H2O <=> 3-Oxo-5,6-dehydrosuberyl-CoA + NADPH + H+ (R09820, EC 1.2.1.91). Catalysed by oxepin-CoA hydrolase / 3-oxo-5,6-dehydrosuberyl-CoA semialdehyde dehydrogenase: paaZ.
6. 3-Oxo-5,6-dehydrosuberyl-CoA <=> 5-Carboxy-2-pentenoyl-CoA. 3-Oxo-5,6-dehydrosuberyl-CoA + CoA <=> 5-Carboxy-2-pentenoyl-CoA + Acetyl-CoA (R09839, EC 2.3.1.223). Catalysed by 2-(1,2-epoxy-1,2-dihydrophenyl)acetyl-CoA isomerase: OUQ99_16440.
7. 5-Carboxy-2-pentenoyl-CoA <=> (3S)-3-Hydroxyadipyl-CoA. 5-Carboxy-2-pentenoyl-CoA + H2O <=> (3S)-3-Hydroxyadipyl-CoA (R06942, EC 4.2.1.17). Catalysed by enoyl-CoA hydratase: OUQ99_26085.
8. (3S)-3-Hydroxyadipyl-CoA <=> 3-Oxoadipyl-CoA. (3S)-3-Hydroxyadipyl-CoA + NAD+ <=> 3-Oxoadipyl-CoA + NADH + H+ (R06941, EC 1.1.1.157). Catalysed by 3-hydroxybutyryl-CoA dehydrogenase: OUQ99_16445, OUQ99_18280, OUQ99_25520.
9. 3-Oxoadipyl-CoA <=> Succinyl-CoA. Succinyl-CoA + Acetyl-CoA <=> CoA + 3-Oxoadipyl-CoA (R00829, EC 2.3.1.16). Catalysed by acetyl-CoA acyltransferase: OUQ99_03430, OUQ99_10175.

Riboflavin biosynthesis, plants and bacteria, GTP => riboflavin/FMN/FAD (module M00125, partly present)
1. GTP <=> 2,5-Diamino-6-(5-phospho-D-ribosylamino)pyrimidin-4(3H)-one. GTP + 4 H2O <=> Formate + 2,5-Diamino-6-(5-phospho-D-ribosylamino)pyrimidin-4(3H)-one + 2 Orthophosphate (R00425, EC 3.5.4.25). Catalysed by GTP cyclohydrolase II: OUQ99_13880; 3,4-dihydroxy 2-butanone 4-phosphate synthase / GTP cyclohydrolase II: OUQ99_22890.
2. 2,5-Diamino-6-(5-phospho-D-ribosylamino)pyrimidin-4(3H)-one <=> 5-Amino-6-(5'-phosphoribosylamino)uracil. 2,5-Diamino-6-(5-phospho-D-ribosylamino)pyrimidin-4(3H)-one + H2O <=> 5-Amino-6-(5'-phosphoribosylamino)uracil + Ammonia (R03459, EC 3.5.4.26). Catalysed by diaminohydroxyphosphoribosylaminopyrimidine deaminase / 5-amino-6-(5-phosphoribosylamino)uracil reductase: OUQ99_23335.
3. 5-Amino-6-(5'-phosphoribosylamino)uracil <=> 5-Amino-6-(5'-phospho-D-ribitylamino)uracil. 5-Amino-6-(5'-phospho-D-ribitylamino)uracil + NADP+ <=> 5-Amino-6-(5'-phosphoribosylamino)uracil + NADPH + H+ (R03458, EC 1.1.1.193). Catalysed by diaminohydroxyphosphoribosylaminopyrimidine deaminase / 5-amino-6-(5-phosphoribosylamino)uracil reductase: OUQ99_23335.
4. 5-Amino-6-(5'-phospho-D-ribitylamino)uracil <=> 5-Amino-6-(1-D-ribitylamino)uracil. Reaction R07280. No gene is listed for this step.
5. New starting compound: D-Ribulose 5-phosphate <=> L-3,4-Dihydroxybutan-2-one 4-phosphate. D-Ribulose 5-phosphate <=> L-3,4-Dihydroxybutan-2-one 4-phosphate + Formate (R07281, EC 4.1.99.12). Catalysed by 3,4-dihydroxy 2-butanone 4-phosphate synthase / GTP cyclohydrolase II: OUQ99_22890.
6. 5-Amino-6-(1-D-ribitylamino)uracil + L-3,4-Dihydroxybutan-2-one 4-phosphate <=> 6,7-Dimethyl-8-(D-ribityl)lumazine. 5-Amino-6-(1-D-ribitylamino)uracil + L-3,4-Dihydroxybutan-2-one 4-phosphate <=> 6,7-Dimethyl-8-(D-ribityl)lumazine + 2 H2O + Orthophosphate (R04457, EC 2.5.1.78). Catalysed by 6,7-dimethyl-8-ribityllumazine synthase: ribH (OUQ99_22885).
7. 6,7-Dimethyl-8-(D-ribityl)lumazine <=> Riboflavin. 2 6,7-Dimethyl-8-(D-ribityl)lumazine <=> Riboflavin + 5-Amino-6-(1-D-ribitylamino)uracil (R00066, EC 2.5.1.9). Catalysed by riboflavin synthase: OUQ99_22895.
8. Riboflavin <=> FMN. ATP + Riboflavin <=> ADP + FMN (R00549, EC 2.7.1.26). Catalysed by riboflavin kinase / FMN adenylyltransferase: OUQ99_06095.
9. FMN <=> FAD. ATP + FMN <=> Diphosphate + FAD (R00161, EC 2.7.7.2). Catalysed by riboflavin kinase / FMN adenylyltransferase: OUQ99_06095.

C5 isoprenoid biosynthesis, non-mevalonate pathway (module M00096, partly present)
1. D-Glyceraldehyde 3-phosphate + Pyruvate <=> 1-Deoxy-D-xylulose 5-phosphate. Pyruvate + D-Glyceraldehyde 3-phosphate <=> 1-Deoxy-D-xylulose 5-phosphate + CO2 (R05636, EC 2.2.1.7). Catalysed by 1-deoxy-D-xylulose-5-phosphate synthase: dxs (OUQ99_10090).
2. 1-Deoxy-D-xylulose 5-phosphate <=> 2-C-Methyl-D-erythritol 4-phosphate. 2-C-Methyl-D-erythritol 4-phosphate + NADP+ <=> 1-Deoxy-D-xylulose 5-phosphate + NADPH + H+ (R05688, EC 1.1.1.267). Catalysed by 1-deoxy-D-xylulose-5-phosphate reductoisomerase: dxr (OUQ99_05885).
3. 2-C-Methyl-D-erythritol 4-phosphate <=> 4-(Cytidine 5'-diphospho)-2-C-methyl-D-erythritol. Reaction R05633. No gene is listed for this step.
4. 4-(Cytidine 5'-diphospho)-2-C-methyl-D-erythritol <=> 2-Phospho-4-(cytidine 5'-diphospho)-2-C-methyl-D-erythritol. 4-(Cytidine 5'-diphospho)-2-C-methyl-D-erythritol + ATP <=> 2-Phospho-4-(cytidine 5'-diphospho)-2-C-methyl-D-erythritol + ADP (R05634, EC 2.7.1.148). Catalysed by 4-diphosphocytidyl-2-C-methyl-D-erythritol kinase: OUQ99_04200.
5. 2-Phospho-4-(cytidine 5'-diphospho)-2-C-methyl-D-erythritol <=> 2-C-Methyl-D-erythritol 2,4-cyclodiphosphate. 2-Phospho-4-(cytidine 5'-diphospho)-2-C-methyl-D-erythritol <=> 2-C-Methyl-D-erythritol 2,4-cyclodiphosphate + CMP (R05637, EC 4.6.1.12). Catalysed by 2-C-methyl-D-erythritol 2,4-cyclodiphosphate synthase: ispF (OUQ99_02575).
6. 2-C-Methyl-D-erythritol 2,4-cyclodiphosphate <=> 1-Hydroxy-2-methyl-2-butenyl 4-diphosphate. 2-C-Methyl-D-erythritol 2,4-cyclodiphosphate + 2 Reduced ferredoxin <=> 1-Hydroxy-2-methyl-2-butenyl 4-diphosphate + H2O + 2 Oxidized ferredoxin (R08689, EC 1.17.7.1). Catalysed by (E)-4-hydroxy-3-methylbut-2-enyl-diphosphate synthase: ispG (OUQ99_05895). Alternatively: 1-Hydroxy-2-methyl-2-butenyl 4-diphosphate + H2O + Oxidized flavodoxin <=> 2-C-Methyl-D-erythritol 2,4-cyclodiphosphate + Reduced flavodoxin (R10859, EC 1.17.7.3). Catalysed by (E)-4-hydroxy-3-methylbut-2-enyl-diphosphate synthase: ispG.
7. 1-Hydroxy-2-methyl-2-butenyl 4-diphosphate <=> Isopentenyl diphosphate. 1-Hydroxy-2-methyl-2-butenyl 4-diphosphate + 2 Reduced ferredoxin + 2 H+ <=> Isopentenyl diphosphate + 2 Oxidized ferredoxin + H2O (R05884, EC 1.17.7.4). Catalysed by 4-hydroxy-3-methylbut-2-en-1-yl diphosphate reductase: OUQ99_26725.
8. Isopentenyl diphosphate <=> Dimethylallyl diphosphate (R01123, EC 5.3.3.2). Catalysed by isopentenyl-diphosphate Delta-isomerase: idi (OUQ99_11125), idi (OUQ99_29140).

Lysine degradation, bacteria, L-lysine => glutarate => succinate/acetyl-CoA (module M00957, partly present)
1. L-Lysine <=> 5-Aminopentanamide. L-Lysine + Oxygen <=> 5-Aminopentanamide + CO2 + H2O (R00449, EC 1.13.12.2). Catalysed by lysine 2-monooxygenase: OUQ99_05910.
2. 5-Aminopentanamide <=> 5-Aminopentanoate. 5-Aminopentanamide + H2O <=> 5-Aminopentanoate + Ammonia (R02273, EC 3.5.1.30). Catalysed by 5-aminopentanamidase: OUQ99_05905.
3. 5-Aminopentanoate <=> 5-Oxopentanoate. 5-Aminopentanoate + 2-Oxoglutarate <=> 5-Oxopentanoate + L-Glutamate (R02274, EC 2.6.1.48). Catalysed by 4-aminobutyrate aminotransferase / (S)-3-amino-2-methylpropionate transaminase / 5-aminovalerate transaminase: gabT (OUQ99_05720).
4. 5-Oxopentanoate <=> Glutarate. 5-Oxopentanoate + NAD+ + H2O <=> Glutarate + NADH + H+ (R02401, EC 1.2.1.20). Catalysed by succinate-semialdehyde dehydrogenase / glutarate-semialdehyde dehydrogenase: OUQ99_21495, OUQ99_30760.
5. Glutarate + 2-Oxoglutarate <=> (S)-2-Hydroxyglutarate + Succinate. Reaction R12216. No gene is listed for this step.
6. (S)-2-Hydroxyglutarate <=> 2-Oxoglutarate. (S)-2-Hydroxyglutarate + Quinone <=> 2-Oxoglutarate + Hydroquinone (R12217, EC 1.1.5.13). Catalysed by (S)-2-hydroxyglutarate dehydrogenase: lhgO (OUQ99_08925).
7. From the product of step 4: Glutarate <=> Glutaryl-CoA. Reaction R13035. No gene is listed for this step.
8. Glutaryl-CoA <=> Crotonoyl-CoA. Glutaryl-CoA + Electron-transferring flavoprotein <=> Crotonoyl-CoA + Reduced electron-transferring flavoprotein + CO2 (R02488, EC 1.3.8.6). Catalysed by glutaryl-CoA dehydrogenase: OUQ99_22970.
9. Crotonoyl-CoA <=> (S)-3-Hydroxybutanoyl-CoA. Reaction R03026 (OUQ99_26085), as in step 26 of module M00087.
10. (S)-3-Hydroxybutanoyl-CoA <=> Acetoacetyl-CoA. Reaction R01975. No gene is listed for this step.
11. Acetoacetyl-CoA <=> Acetyl-CoA. Reaction R00238 (OUQ99_03430, OUQ99_25495, OUQ99_26910, OUQ99_10175), as in step 28 of module M00087.

De novo pyrimidine biosynthesis, glutamine (+ PRPP) => UMP (module M00051, partly present)
1. L-Glutamine <=> Carbamoyl phosphate. Reaction R00575 (carB, carA), as in step 2 of module M00978.
2. Carbamoyl phosphate <=> N-Carbamoyl-L-aspartate. Carbamoyl phosphate + L-Aspartate <=> Orthophosphate + N-Carbamoyl-L-aspartate (R01397, EC 2.1.3.2). Catalysed by aspartate carbamoyltransferase catalytic subunit: OUQ99_08675.
3. N-Carbamoyl-L-aspartate <=> (S)-Dihydroorotate. (S)-Dihydroorotate + H2O <=> N-Carbamoyl-L-aspartate (R01993, EC 3.5.2.3). Catalysed by dihydroorotase: OUQ99_08680.
4. (S)-Dihydroorotate <=> Orotate. (S)-Dihydroorotate + Quinone <=> Orotate + Hydroquinone (R01868, EC 1.3.5.2). Catalysed by dihydroorotate dehydrogenase: OUQ99_23210. Alternatively: (S)-Dihydroorotate + NAD+ <=> Orotate + H+ + NADH (R01869, EC 1.3.1.14). Catalysed by dihydroorotate dehydrogenase electron transfer subunit: OUQ99_08695; dihydroorotate dehydrogenase (NAD+) catalytic subunit: OUQ99_08700.
5. Orotate + 5-Phospho-alpha-D-ribose 1-diphosphate <=> Orotidine 5'-phosphate. Orotidine 5'-phosphate + Diphosphate <=> Orotate + 5-Phospho-alpha-D-ribose 1-diphosphate (R01870, EC 2.4.2.10). Catalysed by orotate phosphoribosyltransferase: pyrE (OUQ99_30275).
6. Orotidine 5'-phosphate <=> UMP. Orotidine 5'-phosphate <=> UMP + CO2 (R00965, EC 4.1.1.23). Catalysed by orotidine-5'-phosphate decarboxylase: pyrF (OUQ99_08705).

Menaquinone biosynthesis, chorismate (+ polyprenyl-PP) => menaquinol (module M00116, partly present)
1. Chorismate <=> Isochorismate (R01717, EC 5.4.4.2). Catalysed by isochorismate synthase: OUQ99_18165; menaquinone-specific isochorismate synthase: OUQ99_11605.
2. Isochorismate <=> 2-Succinyl-5-enolpyruvyl-6-hydroxy-3-cyclohexene-1-carboxylate. Isochorismate + 2-Oxoglutarate <=> 2-Succinyl-5-enolpyruvyl-6-hydroxy-3-cyclohexene-1-carboxylate + CO2 (R08165, EC 2.2.1.9). Catalysed by 2-succinyl-5-enolpyruvyl-6-hydroxy-3-cyclohexene-1-carboxylate synthase: menD (OUQ99_11540).
3. 2-Succinyl-5-enolpyruvyl-6-hydroxy-3-cyclohexene-1-carboxylate <=> (1R,6R)-6-Hydroxy-2-succinylcyclohexa-2,4-diene-1-carboxylate. Reaction R08166. No gene is listed for this step.
4. (1R,6R)-6-Hydroxy-2-succinylcyclohexa-2,4-diene-1-carboxylate <=> 2-Succinylbenzoate. 2-Succinylbenzoate + H2O <=> (1R,6R)-6-Hydroxy-2-succinylcyclohexa-2,4-diene-1-carboxylate (R04031, EC 4.2.1.113). Catalysed by o-succinylbenzoate synthase: OUQ99_11535, OUQ99_24070.
5. 2-Succinylbenzoate <=> 2-Succinylbenzoyl-CoA. ATP + 2-Succinylbenzoate + CoA <=> AMP + Diphosphate + 2-Succinylbenzoyl-CoA (R04030, EC 6.2.1.26). Catalysed by o-succinylbenzoate---CoA ligase: OUQ99_11525.
6. 2-Succinylbenzoyl-CoA <=> 1,4-Dihydroxy-2-naphthoyl-CoA. 2-Succinylbenzoyl-CoA <=> 1,4-Dihydroxy-2-naphthoyl-CoA + H2O (R07263, EC 4.1.3.36). Catalysed by naphthoate synthase: menB (OUQ99_11530).
7. 1,4-Dihydroxy-2-naphthoyl-CoA <=> 1,4-Dihydroxy-2-naphthoate. Reaction R07262. No gene is listed for this step.
8. 1,4-Dihydroxy-2-naphthoate + all-trans-Polyprenyl diphosphate <=> Demethylmenaquinol. all-trans-Polyprenyl diphosphate + 1,4-Dihydroxy-2-naphthoate <=> Demethylmenaquinol + Diphosphate + CO2 (R10757, EC 2.5.1.74). Catalysed by 1,4-dihydroxy-2-naphthoate polyprenyltransferase: OUQ99_23960.
9. Demethylmenaquinol <=> Menaquinol. Demethylmenaquinol + S-Adenosyl-L-methionine <=> Menaquinol + S-Adenosyl-L-homocysteine (R09736, EC 2.1.1.163). Catalysed by demethylmenaquinone methyltransferase / 2-methoxy-6-polyprenyl-1,4-benzoquinol methylase: OUQ99_28210.

Methionine biosynthesis, aspartate => homoserine => methionine (module M00017, partly present)
1. L-Aspartate <=> 4-Phospho-L-aspartate. Reaction R00480 (OUQ99_31040), as in step 1 of module M00016.
2. 4-Phospho-L-aspartate <=> L-Aspartate 4-semialdehyde. Reaction R02291 (OUQ99_31035), as in step 2 of module M00016.
3. L-Aspartate 4-semialdehyde <=> L-Homoserine. L-Homoserine + NAD+ <=> L-Aspartate 4-semialdehyde + NADH + H+ (R01773, EC 1.1.1.3). Catalysed by homoserine dehydrogenase: OUQ99_25675. Alternatively: L-Homoserine + NADP+ <=> L-Aspartate 4-semialdehyde + NADPH + H+ (R01775, EC 1.1.1.3). Catalysed by homoserine dehydrogenase: OUQ99_25675.
4. L-Homoserine <=> O-Succinyl-L-homoserine. Reaction R01777. No gene is listed for this step.
5. O-Succinyl-L-homoserine <=> L-Cystathionine. O-Succinyl-L-homoserine + L-Cysteine <=> L-Cystathionine + Succinate (R03260, EC 2.5.1.48). Catalysed by cystathionine gamma-synthase: OUQ99_26890.
6. From the product of step 3: L-Homoserine <=> O-Phospho-L-homoserine. Reaction R01771. No gene is listed for this step.
7. O-Phospho-L-homoserine <=> L-Cystathionine. Reaction R13363. No gene is listed for this step.
8. L-Cystathionine <=> L-Homocysteine. Reaction R01286. No gene is listed for this step.
9. L-Homocysteine <=> L-Methionine. 5-Methyltetrahydrofolate + L-Homocysteine <=> Tetrahydrofolate + L-Methionine (R00946, EC 2.1.1.13). Catalysed by 5-methyltetrahydrofolate--homocysteine methyltransferase: metH (OUQ99_19670). Alternatively: 5-Methyltetrahydropteroyltri-L-glutamate + L-Homocysteine <=> Tetrahydropteroyltri-L-glutamate + L-Methionine (R04405, EC 2.1.1.14). Catalysed by 5-methyltetrahydropteroyltriglutamate--homocysteine methyltransferase: metE (OUQ99_23195).

Thiamine biosynthesis, prokaryotes, AIR (+ DXP/glycine) => TMP/TPP (module M00895, partly present)
1. Sulfur-carrier protein <=> Adenylyl-[sulfur-carrier protein]. Reaction R07459. No gene is listed for this step.
2. Adenylyl-[sulfur-carrier protein] <=> Thiocarboxy-[sulfur-carrier protein]. [Enzyme]-S-sulfanylcysteine + Adenylyl-[sulfur-carrier protein] + Reduced acceptor <=> AMP + Thiocarboxy-[sulfur-carrier protein] + [Enzyme]-cysteine + Acceptor (R07461, EC 2.8.1.4). Catalysed by tRNA uracil 4-sulfurtransferase: thiI (OUQ99_08590).
3. New starting compound: Glycine <=> Iminoglycine. Glycine + Oxygen <=> Iminoglycine + Hydrogen peroxide (R07463, EC 1.4.3.19). Catalysed by glycine oxidase: thiO (OUQ99_08620).
4. 1-Deoxy-D-xylulose 5-phosphate + Iminoglycine + Thiocarboxy-[sulfur-carrier protein] <=> 2-[(2R,5Z)-2-Carboxy-4-methylthiazol-5(2H)-ylidene]ethyl phosphate. 1-Deoxy-D-xylulose 5-phosphate + Iminoglycine + Thiocarboxy-[sulfur-carrier protein] <=> 2-[(2R,5Z)-2-Carboxy-4-methylthiazol-5(2H)-ylidene]ethyl phosphate + Sulfur-carrier protein + 2 H2O (R10247, EC 2.8.1.10). Catalysed by thiazole synthase: OUQ99_08610.
5. 2-[(2R,5Z)-2-Carboxy-4-methylthiazol-5(2H)-ylidene]ethyl phosphate <=> 2-(2-Carboxy-4-methylthiazol-5-yl)ethyl phosphate. Reaction R09977. No gene is listed for this step.
6. New starting compound: Aminoimidazole ribotide <=> 4-Amino-2-methyl-5-(phosphooxymethyl)pyrimidine. Aminoimidazole ribotide + S-Adenosyl-L-methionine <=> 4-Amino-2-methyl-5-(phosphooxymethyl)pyrimidine + 5'-Deoxyadenosine + L-Methionine + Formate + CO (R03472, EC 4.1.99.17). Catalysed by phosphomethylpyrimidine synthase: thiC (OUQ99_05545).
7. 4-Amino-2-methyl-5-(phosphooxymethyl)pyrimidine <=> 4-Amino-5-hydroxymethyl-2-methylpyrimidine diphosphate. ATP + 4-Amino-2-methyl-5-(phosphooxymethyl)pyrimidine <=> ADP + 4-Amino-5-hydroxymethyl-2-methylpyrimidine diphosphate (R04509, EC 2.7.4.7). Catalysed by hydroxymethylpyrimidine/phosphomethylpyrimidine kinase: thiD (OUQ99_24165).
8. 4-Amino-5-hydroxymethyl-2-methylpyrimidine diphosphate + 2-(2-Carboxy-4-methylthiazol-5-yl)ethyl phosphate <=> Thiamin monophosphate. 4-Amino-5-hydroxymethyl-2-methylpyrimidine diphosphate + 2-(2-Carboxy-4-methylthiazol-5-yl)ethyl phosphate <=> Thiamin monophosphate + Diphosphate + CO2 (R10712, EC 2.5.1.3). Catalysed by thiamine-phosphate pyrophosphorylase: thiE (OUQ99_08630).
9. Thiamin monophosphate <=> Thiamin diphosphate. ATP + Thiamin monophosphate <=> ADP + Thiamin diphosphate (R00617, EC 2.7.4.16). Catalysed by thiamine-monophosphate kinase: OUQ99_26325.

PreQ1 biosynthesis, GTP => 7-Aminomethyl-7-deazaguanine (module M00988, partly present)
1. GTP <=> Formamidopyrimidine nucleoside triphosphate. Reaction R00428 (folE, OUQ99_19270), as in step 1 of module M00126.
2. Formamidopyrimidine nucleoside triphosphate <=> 2,5-Diaminopyrimidine nucleoside triphosphate. Reaction R05046 (folE, OUQ99_19270), as in step 2 of module M00126.
3. 2,5-Diaminopyrimidine nucleoside triphosphate <=> 2,5-Diamino-6-(5'-triphosphoryl-3',4'-trihydroxy-2'-oxopentyl)-amino-4-oxopyrimidine. Reaction R05048 (folE, OUQ99_19270), as in step 3 of module M00126.
4. 2,5-Diamino-6-(5'-triphosphoryl-3',4'-trihydroxy-2'-oxopentyl)-amino-4-oxopyrimidine <=> 7,8-Dihydroneopterin 3'-triphosphate. Reaction R04639 (folE, OUQ99_19270), as in step 4 of module M00126.
5. 7,8-Dihydroneopterin 3'-triphosphate <=> 6-Carboxy-5,6,7,8-tetrahydropterin. 7,8-Dihydroneopterin 3'-triphosphate + H2O <=> 6-Carboxy-5,6,7,8-tetrahydropterin + Acetaldehyde + Triphosphate (R09959, EC 4.1.2.50). Catalysed by 6-pyruvoyltetrahydropterin/6-carboxytetrahydropterin synthase: OUQ99_19275.
6. 6-Carboxy-5,6,7,8-tetrahydropterin <=> 7-Carboxy-7-carbaguanine. 6-Carboxy-5,6,7,8-tetrahydropterin <=> 7-Carboxy-7-carbaguanine + Ammonia (R10002, EC 4.3.99.3). Catalysed by 7-carboxy-7-deazaguanine synthase: OUQ99_11825.
7. 7-Carboxy-7-carbaguanine <=> 7-Cyano-7-carbaguanine. 2 ATP + Ammonia + 7-Carboxy-7-carbaguanine <=> 2 AMP + 2 Diphosphate + 7-Cyano-7-carbaguanine (R09978, EC 6.3.4.20). Catalysed by 7-cyano-7-deazaguanine synthase: OUQ99_11420, queC (OUQ99_11830).
8. 7-Cyano-7-carbaguanine <=> 7-Aminomethyl-7-carbaguanine. Reaction R07605. No gene is listed for this step.

Shikimate pathway, phosphoenolpyruvate + erythrose-4P => chorismate (module M00022, partly present)
1. Phosphoenolpyruvate + D-Erythrose 4-phosphate <=> 2-Dehydro-3-deoxy-D-arabino-heptonate 7-phosphate. Phosphoenolpyruvate + D-Erythrose 4-phosphate + H2O <=> 2-Dehydro-3-deoxy-D-arabino-heptonate 7-phosphate + Orthophosphate (R01826, EC 2.5.1.54). Catalysed by 3-deoxy-7-phosphoheptulonate synthase: OUQ99_25060; 3-deoxy-7-phosphoheptulonate synthase: aroF (OUQ99_08585).
2. 2-Dehydro-3-deoxy-D-arabino-heptonate 7-phosphate <=> 3-Dehydroquinate. 2-Dehydro-3-deoxy-D-arabino-heptonate 7-phosphate <=> 3-Dehydroquinate + Orthophosphate (R03083, EC 4.2.3.4). Catalysed by 3-dehydroquinate synthase: aroB (OUQ99_22795).
3. 3-Dehydroquinate <=> 3-Dehydroshikimate. 3-Dehydroquinate <=> 3-Dehydroshikimate + H2O (R03084, EC 4.2.1.10). Catalysed by 3-dehydroquinate dehydratase II: aroQ (OUQ99_12100).
4. 3-Dehydroshikimate <=> Shikimate. Reaction R02413. No gene is listed for this step.
5. Shikimate <=> Shikimate 3-phosphate. ATP + Shikimate <=> ADP + Shikimate 3-phosphate (R02412, EC 2.7.1.71). Catalysed by shikimate kinase: OUQ99_22810.
6. Shikimate 3-phosphate <=> 5-O-(1-Carboxyvinyl)-3-phosphoshikimate. Phosphoenolpyruvate + Shikimate 3-phosphate <=> Orthophosphate + 5-O-(1-Carboxyvinyl)-3-phosphoshikimate (R03460, EC 2.5.1.19). Catalysed by 3-phosphoshikimate 1-carboxyvinyltransferase: aroA (OUQ99_05160).
7. 5-O-(1-Carboxyvinyl)-3-phosphoshikimate <=> Chorismate. 5-O-(1-Carboxyvinyl)-3-phosphoshikimate <=> Chorismate + Orthophosphate (R01714, EC 4.2.3.5). Catalysed by chorismate synthase: aroC (OUQ99_22815).

Formaldehyde assimilation, serine pathway (module M00346, partly present)
1. Glycine <=> L-Serine. 5,10-Methylenetetrahydrofolate + Glycine + H2O <=> Tetrahydrofolate + L-Serine (R00945, EC 2.1.2.1). Catalysed by glycine hydroxymethyltransferase: OUQ99_25100.
2. L-Serine <=> Hydroxypyruvate. L-Serine + Glyoxylate <=> Hydroxypyruvate + Glycine (R00588, EC 2.6.1.45). Catalysed by alanine-glyoxylate transaminase / serine-glyoxylate transaminase / serine-pyruvate transaminase: OUQ99_12360, OUQ99_16265.
3. Hydroxypyruvate <=> D-Glycerate. Reaction R01388. No gene is listed for this step.
4. D-Glycerate <=> 2-Phospho-D-glycerate. D-Glycerate + ATP <=> 2-Phospho-D-glycerate + ADP (R08572, EC 2.7.1.165). Catalysed by glycerate 2-kinase: OUQ99_11555.
5. 2-Phospho-D-glycerate <=> Phosphoenolpyruvate. Reaction R00658 (eno), as in step 9 of module M00001.
6. Phosphoenolpyruvate <=> Oxaloacetate. Reaction R00345 (OUQ99_04475), as in step 3 of module M00173.
7. Oxaloacetate <=> (S)-Malate. Reaction R00342 (OUQ99_23325), as in step 10 of module M00009.
8. (S)-Malate <=> L-Malyl-CoA. Reaction R01256. No gene is listed for this step.
9. L-Malyl-CoA <=> Glyoxylate. Reaction R00473. No gene is listed for this step.
10. Glyoxylate <=> Glycine. Reaction R00588 (OUQ99_12360, OUQ99_16265), as in step 2 of module M00346.

F420 biosynthesis, archaea (module M00378, partly present)
1. 5-Amino-6-(1-D-ribitylamino)uracil <=> 5-Amino-5-(4-hydroxybenzyl)-6-(D-ribitylimino)-5,6-dihydrouracil. 5-Amino-6-(1-D-ribitylamino)uracil + L-Tyrosine + S-Adenosyl-L-methionine <=> 5-Amino-5-(4-hydroxybenzyl)-6-(D-ribitylimino)-5,6-dihydrouracil + Iminoglycine + L-Methionine + 5'-Deoxyadenosine (R12161, EC 2.5.1.147). Catalysed by FO synthase: OUQ99_05220.
2. 5-Amino-5-(4-hydroxybenzyl)-6-(D-ribitylimino)-5,6-dihydrouracil <=> 7,8-Didemethyl-8-hydroxy-5-deazariboflavin. 5-Amino-5-(4-hydroxybenzyl)-6-(D-ribitylimino)-5,6-dihydrouracil + S-Adenosyl-L-methionine <=> 7,8-Didemethyl-8-hydroxy-5-deazariboflavin + Ammonia + L-Methionine + 5'-Deoxyadenosine (R12162, EC 4.3.1.32). Catalysed by FO synthase: OUQ99_05220.
3. New starting compound: (2S)-2-Phospholactate <=> (2S)-Lactyl-2-diphospho-5'-guanosine. (2S)-2-Phospholactate + GTP <=> (2S)-Lactyl-2-diphospho-5'-guanosine + Diphosphate (R09397, EC 2.7.7.68). Catalysed by 2-phospho-L-lactate/phosphoenolpyruvate guanylyltransferase: cofC (OUQ99_26395).
4. (2S)-Lactyl-2-diphospho-5'-guanosine + 7,8-Didemethyl-8-hydroxy-5-deazariboflavin <=> Coenzyme F420-0. 7,8-Didemethyl-8-hydroxy-5-deazariboflavin + (2S)-Lactyl-2-diphospho-5'-guanosine <=> Coenzyme F420-0 + GMP (R09398, EC 2.7.8.28). Catalysed by LPPG:FO 2-phospho-L-lactate transferase: cofD (OUQ99_05240).
5. Coenzyme F420-0 <=> Coenzyme F420-1. Coenzyme F420-0 + GTP + L-Glutamate <=> Coenzyme F420-1 + GDP + Orthophosphate (R09399, EC 6.3.2.31). Catalysed by dehydro coenzyme F420 reductase / coenzyme F420-0:L-glutamate ligase / coenzyme F420-1:gamma-L-glutamate ligase: OUQ99_05235.
6. Coenzyme F420-1 <=> Coenzyme F420. Coenzyme F420-1 + GTP + L-Glutamate <=> Coenzyme F420 + GDP + Orthophosphate (R09400, EC 6.3.2.34). Catalysed by dehydro coenzyme F420 reductase / coenzyme F420-0:L-glutamate ligase / coenzyme F420-1:gamma-L-glutamate ligase: OUQ99_05235.

Photorespiration (module M00532, partly present)
1. D-Ribulose 1,5-bisphosphate <=> 2-Phosphoglycolate + 3-Phospho-D-glycerate. Reaction R03140. No gene is listed for this step.
2. 2-Phosphoglycolate <=> Glycolate. Reaction R01334. No gene is listed for this step.
3. Glycolate + Oxygen <=> Glyoxylate + Hydrogen peroxide (R00475, EC 1.1.3.15). Catalysed by glycolate dehydrogenase FAD-linked subunit: OUQ99_15445, OUQ99_23770; glycolate dehydrogenase iron-sulfur subunit: OUQ99_23780.
4. Hydrogen peroxide => Oxygen. 2 Hydrogen peroxide <=> Oxygen + 2 H2O (R00009, EC 1.11.1.6). Catalysed by catalase: OUQ99_00115, OUQ99_10900, OUQ99_30055.
5. From the product of step 3: Glyoxylate + L-Glutamate <=> 2-Oxoglutarate + Glycine. Glycine + 2-Oxoglutarate <=> Glyoxylate + L-Glutamate (R00372, EC 2.6.1.44, 2.6.1.-). Catalysed by alanine-glyoxylate transaminase / serine-glyoxylate transaminase / serine-pyruvate transaminase: OUQ99_12360, OUQ99_16265; 2-aminoadipate transaminase: OUQ99_15945.
Alternative to step 5: Glyoxylate <=> Glycine. L-Alanine + Glyoxylate <=> Pyruvate + Glycine (R00369, EC 2.6.1.44, 2.6.1.-). Catalysed by alanine-glyoxylate transaminase / serine-glyoxylate transaminase / serine-pyruvate transaminase: OUQ99_12360, OUQ99_16265; 2-aminoadipate transaminase: OUQ99_15945.
6. Glycine <=> L-Serine. Reaction R00945 (OUQ99_25100), as in step 1 of module M00346.
7. L-Serine + Glyoxylate <=> Hydroxypyruvate + Glycine. Reaction R00588 (OUQ99_12360, OUQ99_16265), as in step 2 of module M00346.
8. Hydroxypyruvate <=> D-Glycerate. Reaction R01388 or R01392. No gene is listed for this step.
9. D-Glycerate <=> 3-Phospho-D-glycerate. Reaction R01514. No gene is listed for this step.
10. From the product of step 7: Glycine <=> Ammonia. Reaction R01221 (gcvP, lpdA, gcvT, gcvH), as in step 4 of module M00621.

Xylene degradation, xylene => methylbenzoate (module M00537, partly present)
1. p-Xylene <=> 4-Methylbenzyl alcohol. Reaction R05288. No gene is listed for this step.
2. 4-Methylbenzyl alcohol <=> p-Tolualdehyde. 4-Methylbenzyl alcohol + NAD+ <=> p-Tolualdehyde + NADH + H+ (R05282, EC 1.1.1.90). Catalysed by aryl-alcohol dehydrogenase: OUQ99_17570.
3. p-Tolualdehyde <=> Toluate. p-Tolualdehyde + NADP+ + H2O <=> Toluate + NADPH + H+ (R05289, EC 1.2.1.28). Catalysed by benzaldehyde dehydrogenase (NAD): OUQ99_15805.
4. New starting compound: o-Xylene <=> 2-Methylbenzyl alcohol. Reaction R05442. No gene is listed for this step.
5. 2-Methylbenzyl alcohol <=> 2-Methylbenzaldehyde. 2-Methylbenzyl alcohol + NAD+ <=> 2-Methylbenzaldehyde + NADH + H+ (R05348, EC 1.1.1.90). Catalysed by aryl-alcohol dehydrogenase: OUQ99_17570.
6. 2-Methylbenzaldehyde <=> o-Toluate. 2-Methylbenzaldehyde + NADP+ + H2O <=> o-Toluate + NADPH + H+ (R05663, EC 1.2.1.28). Catalysed by benzaldehyde dehydrogenase (NAD): OUQ99_15805.
7. New starting compound: m-Xylene <=> 3-Methylbenzyl alcohol. Reaction R05443. No gene is listed for this step.
8. 3-Methylbenzyl alcohol <=> 3-Methylbenzaldehyde. 3-Methylbenzyl alcohol + NAD+ <=> 3-Methylbenzaldehyde + NADH + H+ (R05347, EC 1.1.1.90). Catalysed by aryl-alcohol dehydrogenase: OUQ99_17570.
9. 3-Methylbenzaldehyde <=> m-Methylbenzoate. 3-Methylbenzaldehyde + NADP+ + H2O <=> m-Methylbenzoate + NADPH + H+ (R05664, EC 1.2.1.28). Catalysed by benzaldehyde dehydrogenase (NAD): OUQ99_15805.

Pyrimidine deoxyribonucleotide biosynthesis, UDP => dTTP (module M00938, partly present)
1. UDP <=> dUDP. Reaction R02018 (OUQ99_07270, OUQ99_30195, OUQ99_03245, OUQ99_30190), as in step 7 of module M00053.
2. dUDP <=> dUTP. Reaction R02331 (ndk), as in step 8 of module M00053.
3. dUTP <=> dUMP. dUTP + H2O <=> dUMP + Diphosphate (R02100, EC 3.6.1.23). Catalysed by dUTP diphosphatase: dut (OUQ99_09930).
4. dUMP <=> dTMP. 5,10-Methylenetetrahydrofolate + dUMP + NADPH + H+ <=> Tetrahydrofolate + dTMP + NADP+ (R06613, EC 2.1.1.148). Catalysed by thymidylate synthase (FAD): thyX (OUQ99_20285).
5. dTMP <=> dTDP. Reaction R02094. No gene is listed for this step.
6. dTDP <=> dTTP. ATP + dTDP <=> ADP + dTTP (R02093, EC 2.7.4.6). Catalysed by nucleoside-diphosphate kinase: ndk.

Methylcitrate cycle (module M00982, partly present)
1. Oxaloacetate + Propanoyl-CoA <=> 2-Methylcitrate. Reaction R00931. No gene is listed for this step.
2. 2-Methylcitrate <=> 2-Methyl-trans-aconitate. Reaction R11263. No gene is listed for this step.
3. 2-Methyl-trans-aconitate <=> (Z)-But-2-ene-1,2,3-tricarboxylate. Reaction R11264. No gene is listed for this step.
4. (Z)-But-2-ene-1,2,3-tricarboxylate <=> (2S,3R)-3-Hydroxybutane-1,2,3-tricarboxylate. (2S,3R)-3-Hydroxybutane-1,2,3-tricarboxylate <=> (Z)-But-2-ene-1,2,3-tricarboxylate + H2O (R04425, EC 4.2.1.99). Catalysed by aconitate hydratase A / 2-methylisocitrate dehydratase: acnA.
5. (2S,3R)-3-Hydroxybutane-1,2,3-tricarboxylate <=> Succinate. (2S,3R)-3-Hydroxybutane-1,2,3-tricarboxylate <=> Pyruvate + Succinate (R00409, EC 4.1.3.30). Catalysed by isocitrate/methylisocitrate lyase: aceA; methylisocitrate lyase: prpB (OUQ99_29005).
6. Succinate <=> Fumarate. Reaction R02164 (OUQ99_04505, OUQ99_04525, OUQ99_04500, OUQ99_04530, OUQ99_04520), as in step 8 of module M00009.
7. Fumarate <=> (S)-Malate. Reaction R01082 (OUQ99_26780), as in step 9 of module M00009.
8. (S)-Malate <=> Oxaloacetate. Reaction R00342 (OUQ99_23325), as in step 10 of module M00009.

Pyrimidine degradation, uracil => beta-alanine, thymine => 3-aminoisobutanoate (module M00046, partly present)
1. Uracil <=> 5,6-Dihydrouracil. Reaction R00978 or R00977. No gene is listed for this step.
2. 5,6-Dihydrouracil <=> 3-Ureidopropionate. 5,6-Dihydrouracil + H2O <=> 3-Ureidopropionate (R02269, EC 3.5.2.2). Catalysed by dihydropyrimidinase: hydA (OUQ99_27390).
